AGORA2 Streptococcus pneumoniae 5652 06: Starch and sucrose metabolism
Organism: Streptococcus pneumoniae 5652 06
19 reactions and 7 genes.

- Maltose + maltotriose -> D-glucose + Maltotetraose in the cytosol. Amylomaltase (maltotriose) (EC 2.4.1.25), encoded by CN29_RS12870.
- H2O + alpha-Methyl-D-glucoside <-> D-glucose + methanol in the cytosol. beta-glucosidase (methyl-alpha-D-glucoside) (EC 3.2.1.21), encoded by CN29_RS12385 or CN29_RS04545.
- H2O + beta-Methylglucoside <-> D-glucose + methanol in the cytosol. beta-glucosidase (EC 3.2.1.21), encoded by CN29_RS12385 or CN29_RS04545.
- Maltose + Maltotetraose -> D-glucose + maltopentaose in the cytosol. Amylomaltase (maltotetraose) (EC 2.4.1.25), encoded by CN29_RS12870.
- Maltose + maltopentaose -> D-glucose + Maltohexaose in the cytosol. Amylomaltase (maltopentaose) (EC 2.4.1.25), encoded by CN29_RS12870.
- Maltose + Maltohexaose -> D-glucose + maltoheptaose in the cytosol. Amylomaltase (maltohexaose) (EC 2.4.1.25), encoded by CN29_RS12870.
- maltoheptaose + phosphate <-> D-Glucose 1-phosphate + Maltohexaose in the cytosol. Maltodextrin phosphorylase (maltoheptaose) (EC 2.4.1.1), encoded by CN29_RS12865.
- maltopentaose + phosphate <-> D-Glucose 1-phosphate + Maltotetraose in the cytosol. Maltodextrin phosphorylase (maltopentaose) (EC 2.4.1.1), encoded by CN29_RS12865.
- Maltohexaose + phosphate <-> D-Glucose 1-phosphate + maltopentaose in the cytosol. Maltodextrin phosphorylase (maltohexaose) (EC 2.4.1.1), encoded by CN29_RS12865.
- glycogen, structure 2 (glycogenin-1,6-{7[1,4-Glc], 4[1,4-Glc]}) + 8 H2O -> 8 D-glucose + glycogen, structure 4 (glycogenin-1,6-{2[1,4-Glc], [1,4-Glc]}) in the extracellular space. Alpha-Amylase, Extracellular (Glygn2 -> Glygn4), no gene assigned.
- glycogen, structure 4 (glycogenin-1,6-{2[1,4-Glc], [1,4-Glc]}) + H2O -> D-glucose + glycogen, structure 5 (glycogenin-2[1,4-Glc]) in the extracellular space. Oligo-1, 6-Glucosidase (Glygn4 -> Glygn5), Extracellular, no gene assigned.
- glycogen, structure 5 (glycogenin-2[1,4-Glc]) + H2O -> Tyr-194 of apo-glycogenin protein (primer for glycogen synthesis) + Maltose in the extracellular space. Glucoamylase, Extracellular (Glygn5 -> Malt), no gene assigned.
- cellobiose + H2O -> 2 D-glucose in the cytosol. 1,4-beta-D-Glucan glucohydrolase (EC 3.2.1.21), encoded by CN29_RS12385 or CN29_RS04545.
- H2O + Sucrose 6-phosphate -> D-Fructose + D-Glucose 6-phosphate in the cytosol. beta-fructofuranosidase (EC 3.2.1.26), no gene assigned.
- ADP alpha-D-glucoside(2-) -> ADP + Glycogen + H+ in the cytosol. glycogen synthase (ADPGlc) (EC 2.4.1.21), encoded by CN29_RS07490.
- Glycogen + phosphate -> D-Glucose 1-phosphate in the cytosol. glycogen phosphorylase, encoded by CN29_RS12865.
- H2O + Maltose -> 2 D-glucose in the cytosol. Alpha-Glucosidase (EC 3.2.1.20), encoded by CN29_RS04705.
- H2O + Maltose 6-phosphate -> D-Glucose 6-phosphate + D-glucose in the cytosol. maltose-6-phosphate hydrolase (EC 3.2.1.122), no gene assigned.
- H2O + alpha,alpha-Trehalose 6-phosphate -> D-Glucose 6-phosphate + D-glucose in the cytosol. trehalose-6-phosphate hydrolase (EC 3.2.1.93), encoded by CN29_RS11435.